C_acetobutylicum (DriesClose/Validation-PaRMMoSaHN): chitin derivatives degradation
Organism: an organism or community that the file does not name
8 reactions and 4 genes.

1. ATP:N-acetyl-D-glucosamine 6-phosphotransferase (rxn00892_c0), EC 2.7.1.59
   N-Acetyl-D-glucosamine + ATP => H+ + ADP + N-Acetyl-D-glucosamine 6-phosphate  (cytosol)
   Genes: BCPNCO_01055
   KEGG R01201; MetaNetX MNXR95249

2. N-Acetyl-D-glucosamine-6-phosphate amidohydrolase (rxn01484_c0), EC 3.5.1.25, 3.5.1.80
   H2O + N-Acetyl-D-glucosamine 6-phosphate => Acetate + D-Glucosamine phosphate  (cytosol)
   Genes: BCPNCO_01080
   KEGG R02059; MetaNetX MNXR95528

3. N-Acetyl-D-galactosamine 6-phosphate amidohydrolase (rxn03504_c0), EC 3.5.1.25, 3.5.1.80
   H2O + N-Acetyl-D-galactosamine 6-phosphate <=> Acetate + D-Galactosamine 6-phosphate  (cytosol)
   Genes: BCPNCO_01080
   KEGG R05168; MetaNetX MNXR109369

4. D-glucosamine-6-phosphate aminohydrolase (ketol isomerizing) (rxn00552_c0), EC 3.5.99.6, 5.3.1.10
   H2O + D-Glucosamine phosphate => NH3 + D-fructose-6-phosphate  (cytosol)
   Genes: BCPNCO_01075
   KEGG R00765; MetaNetX MNXR99905

5. D-glucosamine-6-phosphate aminohydrolase (ketol isomerizing) (rxn15061_c0), EC 3.5.99.6, 5.3.1.10
   H2O + D-Glucosamine phosphate => NH3 + 6-O-phosphonato-beta-D-fructofuranose  (cytosol)
   Genes: BCPNCO_01075

6. N-Acetyl-D-glucosamine 1-phosphate 1,6-phosphomutase (rxn01505_c0), EC 5.4.2.3, 2.7.5.2
   N-Acetyl-D-glucosamine 6-phosphate <=> N-Acetyl-D-glucosamine1-phosphate  (cytosol)
   Genes: BCPNCO_02660

7. ATP:D-glucosamine 6-phosphotransferase (rxn01439_c0), EC 2.7.1.8
   ATP + GLUM => H+ + ADP + D-Glucosamine phosphate  (cytosol)
   KEGG R01961; MetaNetX MNXR100613

8. ATP:N-acetyl-D-glucosamine 6-phosphotransferase (rxn15155_c0), EC 2.7.1.59
   ATP + N-Acetyl-beta-D-glucosamine => H+ + ADP + N-Acetyl-D-glucosamine 6-phosphate  (cytosol)
   Genes: BCPNCO_01055